A KEGG organism pathway
Organism: Paraprevotella clara (Prokaryotes > Bacteria > Bacteroidota > Paraprevotella)
Projected from a reference pathway through KEGG orthologs, so not all of it need apply to this organism.

Reaction sequence 1
1) Pyruvate => (S)-2-Acetolactate. (S)-2-Acetolactate + CO2 <=> 2 Pyruvate (R00226, EC 2.2.1.6). Catalysed by acetolactate synthase I/II/III large subunit: PC1C4_13520; acetolactate synthase I/III small subunit: PC1C4_13530.
2) (S)-2-Acetolactate <=> 3-Hydroxy-3-methyl-2-oxobutanoic acid (R05071, EC 1.1.1.86). Catalysed by ketol-acid reductoisomerase: PC1C4_13550.
3) 3-Hydroxy-3-methyl-2-oxobutanoic acid => (R)-2,3-Dihydroxy-3-methylbutanoate. (R)-2,3-Dihydroxy-3-methylbutanoate + NADP+ <=> 3-Hydroxy-3-methyl-2-oxobutanoic acid + NADPH + H+ (R04440, EC 1.1.1.86). Catalysed by ketol-acid reductoisomerase: PC1C4_13550.
- Alternative to steps 2-3: (S)-2-Acetolactate => (R)-2,3-Dihydroxy-3-methylbutanoate. (R)-2,3-Dihydroxy-3-methylbutanoate + NADP+ <=> (S)-2-Acetolactate + NADPH + H+ (R04439, EC 1.1.1.86). Catalysed by ketol-acid reductoisomerase: PC1C4_13550.
4) (R)-2,3-Dihydroxy-3-methylbutanoate => 3-Methyl-2-oxobutanoic acid. (R)-2,3-Dihydroxy-3-methylbutanoate <=> 3-Methyl-2-oxobutanoic acid + H2O (R04441, EC 4.2.1.9). Catalysed by dihydroxy-acid dehydratase: ilvD (PC1C4_13510).
5) 3-Methyl-2-oxobutanoic acid <=> L-Valine. L-Valine + 2-Oxoglutarate <=> 3-Methyl-2-oxobutanoic acid + L-Glutamate (R01214, EC 2.6.1.42). Catalysed by branched-chain amino acid aminotransferase: PC1C4_11370.
6) New starting compound: 2-Oxobutanoate => (S)-2-Aceto-2-hydroxybutanoate. Pyruvate + 2-Oxobutanoate <=> (S)-2-Aceto-2-hydroxybutanoate + CO2 (R08648, EC 2.2.1.6). Catalysed by acetolactate synthase I/II/III large subunit: PC1C4_13520; acetolactate synthase I/III small subunit: PC1C4_13530.
7) (S)-2-Aceto-2-hydroxybutanoate <=> (R)-3-Hydroxy-3-methyl-2-oxopentanoate (R05069, EC 1.1.1.86). Catalysed by ketol-acid reductoisomerase: PC1C4_13550.
8) (R)-3-Hydroxy-3-methyl-2-oxopentanoate => (R)-2,3-Dihydroxy-3-methylpentanoate. (R)-2,3-Dihydroxy-3-methylpentanoate + NADP+ <=> (R)-3-Hydroxy-3-methyl-2-oxopentanoate + NADPH + H+ (R05068, EC 1.1.1.86). Catalysed by ketol-acid reductoisomerase: PC1C4_13550.
9) (R)-2,3-Dihydroxy-3-methylpentanoate => (S)-3-Methyl-2-oxopentanoic acid. (R)-2,3-Dihydroxy-3-methylpentanoate <=> (S)-3-Methyl-2-oxopentanoic acid + H2O (R05070, EC 4.2.1.9). Catalysed by dihydroxy-acid dehydratase: ilvD.
10) (S)-3-Methyl-2-oxopentanoic acid <=> L-Isoleucine. L-Isoleucine + 2-Oxoglutarate <=> (S)-3-Methyl-2-oxopentanoic acid + L-Glutamate (R02199, EC 2.6.1.42). Catalysed by branched-chain amino acid aminotransferase: PC1C4_11370.

Reaction sequence 2
1) L-Aspartate => 4-Phospho-L-aspartate. ATP + L-Aspartate <=> ADP + 4-Phospho-L-aspartate (R00480, EC 2.7.2.4). Catalysed by aspartate kinase: PC1C4_24230; bifunctional aspartokinase / homoserine dehydrogenase 1: thrA (PC1C4_11870).
2) 4-Phospho-L-aspartate => L-Aspartate 4-semialdehyde. L-Aspartate 4-semialdehyde + Orthophosphate + NADP+ <=> 4-Phospho-L-aspartate + NADPH + H+ (R02291, EC 1.2.1.11). Catalysed by aspartate-semialdehyde dehydrogenase: asd (PC1C4_09530).
3) L-Aspartate 4-semialdehyde => (2S,4S)-4-Hydroxy-2,3,4,5-tetrahydrodipicolinate. L-Aspartate 4-semialdehyde + Pyruvate <=> (2S,4S)-4-Hydroxy-2,3,4,5-tetrahydrodipicolinate + H2O (R10147, EC 4.3.3.7). Catalysed by 4-hydroxy-tetrahydrodipicolinate synthase: dapA (PC1C4_23220).
4) (2S,4S)-4-Hydroxy-2,3,4,5-tetrahydrodipicolinate => 2,3,4,5-Tetrahydrodipicolinate. 2,3,4,5-Tetrahydrodipicolinate + NAD+ + H2O <=> (2S,4S)-4-Hydroxy-2,3,4,5-tetrahydrodipicolinate + NADH + H+ (R04198, EC 1.17.1.8). Catalysed by 4-hydroxy-tetrahydrodipicolinate reductase: PC1C4_07470. Alternatively: 2,3,4,5-Tetrahydrodipicolinate + NADP+ + H2O <=> (2S,4S)-4-Hydroxy-2,3,4,5-tetrahydrodipicolinate + NADPH + H+ (R04199, EC 1.17.1.8). Catalysed by 4-hydroxy-tetrahydrodipicolinate reductase: PC1C4_07470.
5) 2,3,4,5-Tetrahydrodipicolinate => LL-2,6-Diaminoheptanedioate. LL-2,6-Diaminoheptanedioate + 2-Oxoglutarate <=> 2,3,4,5-Tetrahydrodipicolinate + L-Glutamate + H2O (R07613, EC 2.6.1.83). Catalysed by LL-diaminopimelate aminotransferase: PC1C4_12120, dapL (PC1C4_13400).
6) LL-2,6-Diaminoheptanedioate <=> meso-2,6-Diaminoheptanedioate (R02735, EC 5.1.1.7). Catalysed by diaminopimelate epimerase: dapF (PC1C4_13410).
7) meso-2,6-Diaminoheptanedioate => L-Lysine. meso-2,6-Diaminoheptanedioate <=> L-Lysine + CO2 (R00451, EC 4.1.1.20). Catalysed by diaminopimelate decarboxylase: lysA (PC1C4_24240).

Reaction sequence 3
1) 5-Phospho-alpha-D-ribose 1-diphosphate => 1-(5-Phospho-D-ribosyl)-ATP. 1-(5-Phospho-D-ribosyl)-ATP + Diphosphate <=> ATP + 5-Phospho-alpha-D-ribose 1-diphosphate (R01071, EC 2.4.2.17). Catalysed by ATP phosphoribosyltransferase: hisG (PC1C4_16300).
2) 1-(5-Phospho-D-ribosyl)-ATP => Phosphoribosyl-AMP. 1-(5-Phospho-D-ribosyl)-ATP + H2O <=> Phosphoribosyl-AMP + Diphosphate (R04035, EC 3.6.1.31). Catalysed by phosphoribosyl-AMP cyclohydrolase / phosphoribosyl-ATP pyrophosphohydrolase: hisI (PC1C4_24210).
3) Phosphoribosyl-AMP => 5-(5-Phospho-D-ribosylaminoformimino)-1-(5-phosphoribosyl)-imidazole-4-carboxamide. Phosphoribosyl-AMP + H2O <=> 5-(5-Phospho-D-ribosylaminoformimino)-1-(5-phosphoribosyl)-imidazole-4-carboxamide (R04037, EC 3.5.4.19). Catalysed by phosphoribosyl-AMP cyclohydrolase / phosphoribosyl-ATP pyrophosphohydrolase: hisI.
4) 5-(5-Phospho-D-ribosylaminoformimino)-1-(5-phosphoribosyl)-imidazole-4-carboxamide <=> N-(5'-Phospho-D-1'-ribulosylformimino)-5-amino-1-(5''-phospho-D-ribosyl)-4-imidazolecarboxamide (R04640, EC 5.3.1.16). Catalysed by phosphoribosylformimino-5-aminoimidazole carboxamide ribotide isomerase: hisA (PC1C4_24190).
5) N-(5'-Phospho-D-1'-ribulosylformimino)-5-amino-1-(5''-phospho-D-ribosyl)-4-imidazolecarboxamide => D-erythro-1-(Imidazol-4-yl)glycerol 3-phosphate. N-(5'-Phospho-D-1'-ribulosylformimino)-5-amino-1-(5''-phospho-D-ribosyl)-4-imidazolecarboxamide + L-Glutamine <=> D-erythro-1-(Imidazol-4-yl)glycerol 3-phosphate + 1-(5'-Phosphoribosyl)-5-amino-4-imidazolecarboxamide + L-Glutamate (R04558, EC 4.3.2.10). Catalysed by imidazole glycerol-phosphate synthase subunit HisF: hisF (PC1C4_24200); imidazole glycerol-phosphate synthase subunit HisH: hisH (PC1C4_24180).
6) D-erythro-1-(Imidazol-4-yl)glycerol 3-phosphate => 3-(Imidazol-4-yl)-2-oxopropyl phosphate. D-erythro-1-(Imidazol-4-yl)glycerol 3-phosphate <=> 3-(Imidazol-4-yl)-2-oxopropyl phosphate + H2O (R03457, EC 4.2.1.19). Catalysed by imidazoleglycerol-phosphate dehydratase / histidinol-phosphatase: hisB (PC1C4_16330).
7) 3-(Imidazol-4-yl)-2-oxopropyl phosphate => L-Histidinol phosphate. L-Histidinol phosphate + 2-Oxoglutarate <=> 3-(Imidazol-4-yl)-2-oxopropyl phosphate + L-Glutamate (R03243, EC 2.6.1.9). Catalysed by histidinol-phosphate aminotransferase: hisC (PC1C4_16320).
8) L-Histidinol phosphate => L-Histidinol. L-Histidinol phosphate + H2O <=> L-Histidinol + Orthophosphate (R03013, EC 3.1.3.15). Catalysed by imidazoleglycerol-phosphate dehydratase / histidinol-phosphatase: hisB.
9) L-Histidinol => L-Histidinal. L-Histidinol + NAD+ <=> L-Histidinal + NADH + H+ (R03012, EC 1.1.1.23). Catalysed by histidinol dehydrogenase: hisD (PC1C4_16310).
10) L-Histidinal => L-Histidine. L-Histidinal + H2O + NAD+ <=> L-Histidine + NADH + H+ (R01163, EC 1.1.1.23). Catalysed by histidinol dehydrogenase: hisD.

Reaction sequence 4
1) Chorismate => Anthranilate. Chorismate + Ammonia <=> Anthranilate + Pyruvate + H2O (R00985, EC 4.1.3.27). Catalysed by anthranilate synthase component I: PC1C4_20620; anthranilate synthase component II: PC1C4_20610. Alternatively: Chorismate + L-Glutamine <=> Anthranilate + Pyruvate + L-Glutamate (R00986, EC 4.1.3.27). Catalysed by anthranilate synthase component I: PC1C4_20620; anthranilate synthase component II: PC1C4_20610.
2) Anthranilate => N-(5-Phospho-D-ribosyl)anthranilate. N-(5-Phospho-D-ribosyl)anthranilate + Diphosphate <=> Anthranilate + 5-Phospho-alpha-D-ribose 1-diphosphate (R01073, EC 2.4.2.18). Catalysed by anthranilate phosphoribosyltransferase: trpD (PC1C4_20570).
3) N-(5-Phospho-D-ribosyl)anthranilate <=> 1-(2-Carboxyphenylamino)-1-deoxy-D-ribulose 5-phosphate (R03509, EC 5.3.1.24). Catalysed by phosphoribosylanthranilate isomerase: trpF (PC1C4_20550).
4) 1-(2-Carboxyphenylamino)-1-deoxy-D-ribulose 5-phosphate => Indoleglycerol phosphate. 1-(2-Carboxyphenylamino)-1-deoxy-D-ribulose 5-phosphate <=> Indoleglycerol phosphate + CO2 + H2O (R03508, EC 4.1.1.48). Catalysed by indole-3-glycerol phosphate synthase: trpC (PC1C4_20560).
5) Indoleglycerol phosphate => L-Tryptophan. L-Serine + Indoleglycerol phosphate <=> L-Tryptophan + D-Glyceraldehyde 3-phosphate + H2O (R02722, EC 4.2.1.20). Catalysed by tryptophan synthase alpha chain: trpA (PC1C4_20540); tryptophan synthase beta chain: trpB (PC1C4_20630); tryptophan synthase beta chain: PC1C4_12250.

Reaction sequence 5
1) Pyruvate => (R)-2-Methylmalate. Acetyl-CoA + Pyruvate + H2O <=> (R)-2-Methylmalate + CoA (R07399, EC 2.3.3.21). Catalysed by (R)-citramalate synthase: PC1C4_01990.
2) (R)-2-Methylmalate => 2-Methylmaleate. (R)-2-Methylmalate <=> 2-Methylmaleate + H2O (R03896, EC 4.2.1.35). Catalysed by 3-isopropylmalate/(R)-2-methylmalate dehydratase large subunit: leuC (PC1C4_02010); 3-isopropylmalate/(R)-2-methylmalate dehydratase small subunit: PC1C4_02000.
3) 2-Methylmaleate => D-erythro-3-Methylmalate. 2-Methylmaleate + H2O <=> D-erythro-3-Methylmalate (R03898, EC 4.2.1.35). Catalysed by 3-isopropylmalate/(R)-2-methylmalate dehydratase large subunit: leuC; 3-isopropylmalate/(R)-2-methylmalate dehydratase small subunit: PC1C4_02000.
4) D-erythro-3-Methylmalate => 2-Oxobutanoate. 2-Oxobutanoate + CO2 + NADH + H+ <=> D-erythro-3-Methylmalate + NAD+ (R00994, EC 1.1.1.85). Catalysed by 3-isopropylmalate dehydrogenase: leuB (PC1C4_01980).

Reaction sequence 6
1) 3-Phospho-D-glycerate <=> 3-Phosphonooxypyruvate. 3-Phospho-D-glycerate + NAD+ <=> 3-Phosphonooxypyruvate + NADH + H+ (R01513, EC 1.1.1.95). Catalysed by D-3-phosphoglycerate dehydrogenase / 2-oxoglutarate reductase: PC1C4_22860.
2) 3-Phosphonooxypyruvate <=> O-Phospho-L-serine. O-Phospho-L-serine + 2-Oxoglutarate <=> 3-Phosphonooxypyruvate + L-Glutamate (R04173, EC 2.6.1.52). Catalysed by phosphoserine aminotransferase: serC (PC1C4_22870).
3) O-Phospho-L-serine => L-Serine. O-Phospho-L-serine + H2O <=> L-Serine + Orthophosphate (R00582, EC 3.1.3.3). Catalysed by phosphoserine phosphatase: PC1C4_23010.

Reaction sequence 7
1) L-Glutamate => L-Glutamyl 5-phosphate. ATP + L-Glutamate <=> ADP + L-Glutamyl 5-phosphate (R00239, EC 2.7.2.11). Catalysed by glutamate 5-kinase: proB (PC1C4_12330).
2) L-Glutamyl 5-phosphate => L-Glutamate 5-semialdehyde. L-Glutamate 5-semialdehyde + Orthophosphate + NADP+ <=> L-Glutamyl 5-phosphate + NADPH + H+ (R03313, EC 1.2.1.41). Catalysed by glutamate-5-semialdehyde dehydrogenase: proA (PC1C4_12340).
3) L-Glutamate 5-semialdehyde => (S)-1-Pyrroline-5-carboxylate. L-Glutamate 5-semialdehyde <=> (S)-1-Pyrroline-5-carboxylate + H2O (R03314). Non-enzymatic.
4) (S)-1-Pyrroline-5-carboxylate => L-Proline. L-Proline + NADP+ <=> (S)-1-Pyrroline-5-carboxylate + NADPH + H+ (R01251, EC 1.5.1.2). Catalysed by pyrroline-5-carboxylate reductase: proC (PC1C4_12320).

Reaction sequence 8
1) L-Serine => O-Acetyl-L-serine. L-Serine + Acetyl-CoA <=> O-Acetyl-L-serine + CoA (R00586, EC 2.3.1.30). Catalysed by serine O-acetyltransferase: PC1C4_06230.
2) O-Acetyl-L-serine + Hydrogen sulfide => L-Cysteine. O-Acetyl-L-serine + Hydrogen sulfide <=> L-Cysteine + Acetate (R00897, EC 2.5.1.47). Catalysed by cysteine synthase: PC1C4_01160.

Reaction sequence 9 (genes listed for only part of it)
1) L-Aspartate => 4-Phospho-L-aspartate. Reaction R00480 (PC1C4_24230, thrA), as in step 1 of reaction sequence 2.
2) 4-Phospho-L-aspartate => L-Aspartate 4-semialdehyde. Reaction R02291 (asd), as in step 2 of reaction sequence 2.
3) L-Aspartate 4-semialdehyde => L-Homoserine. L-Homoserine + NAD+ <=> L-Aspartate 4-semialdehyde + NADH + H+ (R01773, EC 1.1.1.3). Catalysed by bifunctional aspartokinase / homoserine dehydrogenase 1: thrA. Alternatively: L-Homoserine + NADP+ <=> L-Aspartate 4-semialdehyde + NADPH + H+ (R01775, EC 1.1.1.3). Catalysed by bifunctional aspartokinase / homoserine dehydrogenase 1: thrA.
4) L-Homoserine => O-Succinyl-L-homoserine. Succinyl-CoA + L-Homoserine <=> CoA + O-Succinyl-L-homoserine (R01777, EC 2.3.1.46). Catalysed by homoserine O-succinyltransferase/O-acetyltransferase: metA (PC1C4_11690).
5) O-Succinyl-L-homoserine => L-Cystathionine. Reaction R03260. No gene is listed for this step.
6) From the product of step 3: L-Homoserine => O-Phospho-L-homoserine. Reaction R01771. No gene is listed for this step.
7) O-Phospho-L-homoserine => L-Cystathionine. Reaction R13363. No gene is listed for this step.
8) L-Cystathionine => L-Homocysteine. L-Cystathionine + H2O <=> L-Homocysteine + Ammonia + Pyruvate (R01286, EC 4.4.1.13). Catalysed by cysteine-S-conjugate beta-lyase: PC1C4_25210.
9) L-Homocysteine => L-Methionine. 5-Methyltetrahydrofolate + L-Homocysteine <=> Tetrahydrofolate + L-Methionine (R00946, EC 2.1.1.13). Catalysed by 5-methyltetrahydrofolate--homocysteine methyltransferase: PC1C4_16670.

Reaction sequence 10 (genes listed for only part of it)
1) L-Glutamate => N-Acetyl-L-glutamate. Reaction R00259. No gene is listed for this step.
2) N-Acetyl-L-glutamate => N-Acetyl-L-glutamate 5-phosphate. ATP + N-Acetyl-L-glutamate <=> ADP + N-Acetyl-L-glutamate 5-phosphate (R02649, EC 2.7.2.8). Catalysed by acetylglutamate kinase: argB (PC1C4_09080).
3) N-Acetyl-L-glutamate 5-phosphate => N-Acetyl-L-glutamate 5-semialdehyde. N-Acetyl-L-glutamate 5-semialdehyde + Orthophosphate + NADP+ <=> N-Acetyl-L-glutamate 5-phosphate + NADPH + H+ (R03443, EC 1.2.1.38). Catalysed by N-acetyl-gamma-glutamyl-phosphate reductase: argC (PC1C4_12300).
4) N-Acetyl-L-glutamate 5-semialdehyde => N-Acetylornithine. N-Acetylornithine + 2-Oxoglutarate <=> N-Acetyl-L-glutamate 5-semialdehyde + L-Glutamate (R02283, EC 2.6.1.11). Catalysed by acetylornithine/N-succinyldiaminopimelate aminotransferase: argD (PC1C4_12310).
5) N-Acetylornithine + Carbamoyl phosphate => N-Acetyl-L-citrulline. Reaction R07245. No gene is listed for this step.
6) N-Acetyl-L-citrulline => L-Citrulline. N-Acetyl-L-citrulline + H2O <=> Acetate + L-Citrulline (R09107, EC 3.5.1.16). Catalysed by acetylornithine deacetylase: PC1C4_08500.
7) L-Citrulline + L-Aspartate => N-(L-Arginino)succinate. ATP + L-Citrulline + L-Aspartate <=> AMP + Diphosphate + N-(L-Arginino)succinate (R01954, EC 6.3.4.5). Catalysed by argininosuccinate synthase: PC1C4_12280.
8) N-(L-Arginino)succinate => L-Arginine + Fumarate. N-(L-Arginino)succinate <=> Fumarate + L-Arginine (R01086, EC 4.3.2.1). Catalysed by argininosuccinate lyase: argH (PC1C4_03780).

Reaction sequence 11 (genes listed for only part of it)
1) Phosphoenolpyruvate + D-Erythrose 4-phosphate => 2-Dehydro-3-deoxy-D-arabino-heptonate 7-phosphate. Reaction R01826. No gene is listed for this step.
2) 2-Dehydro-3-deoxy-D-arabino-heptonate 7-phosphate => 3-Dehydroquinate. 2-Dehydro-3-deoxy-D-arabino-heptonate 7-phosphate <=> 3-Dehydroquinate + Orthophosphate (R03083, EC 4.2.3.4). Catalysed by 3-dehydroquinate synthase: PC1C4_10560.
3) 3-Dehydroquinate => 3-Dehydroshikimate. 3-Dehydroquinate <=> 3-Dehydroshikimate + H2O (R03084, EC 4.2.1.10). Catalysed by 3-dehydroquinate dehydratase II: aroQ (PC1C4_03280).
4) 3-Dehydroshikimate => Shikimate. Reaction R02413. No gene is listed for this step.
5) Shikimate => Shikimate 3-phosphate. ATP + Shikimate <=> ADP + Shikimate 3-phosphate (R02412, EC 2.7.1.71). Catalysed by shikimate kinase: aroK (PC1C4_09100).
6) Shikimate 3-phosphate => 5-O-(1-Carboxyvinyl)-3-phosphoshikimate. Phosphoenolpyruvate + Shikimate 3-phosphate <=> Orthophosphate + 5-O-(1-Carboxyvinyl)-3-phosphoshikimate (R03460, EC 2.5.1.19). Catalysed by 3-phosphoshikimate 1-carboxyvinyltransferase: aroA (PC1C4_10390).
7) 5-O-(1-Carboxyvinyl)-3-phosphoshikimate => Chorismate. 5-O-(1-Carboxyvinyl)-3-phosphoshikimate <=> Chorismate + Orthophosphate (R01714, EC 4.2.3.5). Catalysed by chorismate synthase: aroC (PC1C4_13450).

Reaction sequence 12 (genes listed for only part of it)
1) Glycerone phosphate <=> D-Glyceraldehyde 3-phosphate. Reaction R01015. No gene is listed for this step.
2) D-Glyceraldehyde 3-phosphate <=> 3-Phospho-D-glyceroyl phosphate. D-Glyceraldehyde 3-phosphate + Orthophosphate + NAD+ <=> 3-Phospho-D-glyceroyl phosphate + NADH + H+ (R01061, EC 1.2.1.12). Catalysed by glyceraldehyde 3-phosphate dehydrogenase (phosphorylating): PC1C4_27100.
3) 3-Phospho-D-glyceroyl phosphate <=> 3-Phospho-D-glycerate. ATP + 3-Phospho-D-glycerate <=> ADP + 3-Phospho-D-glyceroyl phosphate (R01512, EC 2.7.2.3). Catalysed by phosphoglycerate kinase: pgk (PC1C4_18130).
4) 3-Phospho-D-glycerate <=> 2-Phospho-D-glycerate. 2-Phospho-D-glycerate <=> 3-Phospho-D-glycerate (R01518, EC 5.4.2.12). Catalysed by 2,3-bisphosphoglycerate-independent phosphoglycerate mutase: gpmI (PC1C4_08130); 2,3-bisphosphoglycerate-independent phosphoglycerate mutase: PC1C4_11880.
5) 2-Phospho-D-glycerate <=> Phosphoenolpyruvate. 2-Phospho-D-glycerate <=> Phosphoenolpyruvate + H2O (R00658, EC 4.2.1.11). Catalysed by enolase 1/2/3: eno (PC1C4_15150).
6) Phosphoenolpyruvate => Pyruvate. ATP + Pyruvate <=> ADP + Phosphoenolpyruvate (R00200, EC 2.7.1.40). Catalysed by pyruvate kinase: PC1C4_03290.

Reaction sequence 13 (genes listed for only part of it)
1) D-Fructose 6-phosphate + D-Glyceraldehyde 3-phosphate <=> D-Erythrose 4-phosphate + D-Xylulose 5-phosphate (R01067, EC 2.2.1.1). Catalysed by transketolase: PC1C4_19870.
2) D-Erythrose 4-phosphate + D-Fructose 6-phosphate <=> Sedoheptulose 7-phosphate + D-Glyceraldehyde 3-phosphate. Reaction R08575. No gene is listed for this step.
3) Sedoheptulose 7-phosphate + D-Glyceraldehyde 3-phosphate <=> D-Ribose 5-phosphate + D-Xylulose 5-phosphate (R01641, EC 2.2.1.1). Catalysed by transketolase: PC1C4_19870.
4) D-Xylulose 5-phosphate <=> D-Ribulose 5-phosphate. D-Ribulose 5-phosphate <=> D-Xylulose 5-phosphate (R01529, EC 5.1.3.1). Catalysed by ribulose-phosphate 3-epimerase: PC1C4_30010.
5) D-Ribulose 5-phosphate <=> D-Ribose 5-phosphate. D-Ribose 5-phosphate <=> D-Ribulose 5-phosphate (R01056, EC 5.3.1.6). Catalysed by ribose 5-phosphate isomerase B: PC1C4_19860.

Reaction sequence 14
1) Chorismate <=> Prephenate (R01715, EC 5.4.99.5). Catalysed by chorismate mutase: PC1C4_12110.
2) Prephenate => Phenylpyruvate. Prephenate <=> Phenylpyruvate + H2O + CO2 (R01373, EC 4.2.1.51). Catalysed by prephenate dehydratase: PC1C4_12130.
3) Phenylpyruvate => L-Phenylalanine. L-Phenylalanine + 2-Oxoglutarate <=> Phenylpyruvate + L-Glutamate (R00694, EC 2.6.1.1, 2.6.1.9). Catalysed by aspartate aminotransferase: PC1C4_09680, PC1C4_19360; histidinol-phosphate aminotransferase: hisC.

Reaction sequence 15 (genes listed for only part of it)
1) L-Methionine => S-Adenosyl-L-methionine. Orthophosphate + Diphosphate + S-Adenosyl-L-methionine <=> ATP + L-Methionine + H2O (R00177, EC 2.5.1.6). Catalysed by S-adenosylmethionine synthetase: metK (PC1C4_06350).
2) S-Adenosyl-L-methionine => S-Adenosyl-L-homocysteine. Reaction R10404. No gene is listed for this step.
3) S-Adenosyl-L-homocysteine => S-Ribosyl-L-homocysteine. S-Adenosyl-L-homocysteine + H2O <=> S-Ribosyl-L-homocysteine + Adenine (R00194, EC 3.2.2.9). Catalysed by adenosylhomocysteine nucleosidase: mtnN (PC1C4_14640).
4) S-Ribosyl-L-homocysteine => L-Homocysteine. S-Ribosyl-L-homocysteine <=> (S)-4,5-Dihydroxypentane-2,3-dione + L-Homocysteine (R01291, EC 4.4.1.21). Catalysed by S-ribosylhomocysteine lyase: luxS (PC1C4_14650).
5) L-Homocysteine => L-Cystathionine. Reaction R10305. No gene is listed for this step.
6) L-Cystathionine => L-Cysteine. Reaction R01001. No gene is listed for this step.

Reaction sequence 16 (genes listed for only part of it)
1) D-Ribulose 5-phosphate + Formaldehyde <=> D-arabino-Hex-3-ulose 6-phosphate. Reaction R05338. No gene is listed for this step.
2) D-arabino-Hex-3-ulose 6-phosphate <=> D-Fructose 6-phosphate. Reaction R05339. No gene is listed for this step.
3) D-Fructose 6-phosphate <=> D-Fructose 1,6-bisphosphate. ATP + D-Fructose 6-phosphate <=> ADP + D-Fructose 1,6-bisphosphate (R00756, EC 2.7.1.11). Catalysed by 6-phosphofructokinase 1: pfkA (PC1C4_13940).
4) D-Fructose 1,6-bisphosphate <=> D-Glyceraldehyde 3-phosphate. D-Fructose 1,6-bisphosphate <=> Glycerone phosphate + D-Glyceraldehyde 3-phosphate (R01068, EC 4.1.2.13). Catalysed by fructose-bisphosphate aldolase, class II: PC1C4_29270.

Further reactions
- N-Succinyl-2-L-amino-6-oxoheptanedioate => N-Succinyl-LL-2,6-diaminoheptanedioate. N-Succinyl-LL-2,6-diaminoheptanedioate + 2-Oxoglutarate <=> N-Succinyl-2-L-amino-6-oxoheptanedioate + L-Glutamate (R04475, EC 2.6.1.17). Catalysed by acetylornithine/N-succinyldiaminopimelate aminotransferase: argD.
- L-2-Amino-6-oxoheptanedioate => meso-2,6-Diaminoheptanedioate. meso-2,6-Diaminoheptanedioate + NADP+ + H2O <=> L-2-Amino-6-oxoheptanedioate + Ammonia + NADPH + H+ (R02755, EC 1.4.1.16). Catalysed by diaminopimelate dehydrogenase: PC1C4_06600.
- L-Threonine => 2-Oxobutanoate. L-Threonine <=> 2-Oxobutanoate + Ammonia (R00996, EC 4.3.1.19). Catalysed by threonine dehydratase: PC1C4_23150.
- N-Acetylornithine => L-Ornithine. N-Acetylornithine + H2O <=> Acetate + L-Ornithine (R00669, EC 3.5.1.16). Catalysed by acetylornithine deacetylase: PC1C4_08500.
- O-Phospho-L-homoserine => L-Threonine. O-Phospho-L-homoserine + H2O <=> L-Threonine + Orthophosphate (R01466, EC 4.2.3.1). Catalysed by threonine synthase: PC1C4_11890.
- 3-(4-Hydroxyphenyl)pyruvate => L-Tyrosine. L-Tyrosine + 2-Oxoglutarate <=> 3-(4-Hydroxyphenyl)pyruvate + L-Glutamate (R00734, EC 2.6.1.1, 2.6.1.9). Catalysed by aspartate aminotransferase: PC1C4_09680, PC1C4_19360; histidinol-phosphate aminotransferase: hisC.
- L-Arogenate => L-Phenylalanine. L-Arogenate <=> L-Phenylalanine + H2O + CO2 (R00691, EC 4.2.1.51). Catalysed by prephenate dehydratase: PC1C4_12130.
- D-Ribose 5-phosphate => 5-Phospho-alpha-D-ribose 1-diphosphate. ATP + D-Ribose 5-phosphate <=> AMP + 5-Phospho-alpha-D-ribose 1-diphosphate (R01049, EC 2.7.6.1). Catalysed by ribose-phosphate pyrophosphokinase: PC1C4_20790.
- Pyruvate => Oxaloacetate. ATP + Pyruvate + HCO3- <=> ADP + Orthophosphate + Oxaloacetate (R00344, EC 6.4.1.1). Catalysed by pyruvate carboxylase subunit B: PC1C4_00070.
- 3-Methyl-2-oxobutanoic acid => alpha-Isopropylmalate. alpha-Isopropylmalate + CoA <=> Acetyl-CoA + 3-Methyl-2-oxobutanoic acid + H2O (R01213, EC 2.3.3.13). Catalysed by 2-isopropylmalate synthase: leuA (PC1C4_02020).
- alpha-Isopropylmalate => (2R,3S)-3-Isopropylmalate. (2R,3S)-3-Isopropylmalate <=> alpha-Isopropylmalate (R10170, EC 4.2.1.33). Catalysed by 3-isopropylmalate/(R)-2-methylmalate dehydratase large subunit: leuC; 3-isopropylmalate/(R)-2-methylmalate dehydratase small subunit: PC1C4_02000.
- (2R,3S)-3-Isopropylmalate => 4-Methyl-2-oxopentanoate. (2R,3S)-3-Isopropylmalate + NAD+ <=> 4-Methyl-2-oxopentanoate + CO2 + NADH + H+ (R10052, EC 1.1.1.85). Catalysed by 3-isopropylmalate dehydrogenase: leuB.
- L-Aspartate <=> Oxaloacetate. L-Aspartate + 2-Oxoglutarate <=> Oxaloacetate + L-Glutamate (R00355, EC 2.6.1.1). Catalysed by aspartate aminotransferase: PC1C4_09680, PC1C4_19360.
- L-Aspartate => L-Asparagine. ATP + L-Aspartate + Ammonia <=> AMP + Diphosphate + L-Asparagine (R00483, EC 6.3.1.1). Catalysed by aspartate--ammonia ligase: asnA (PC1C4_30220).
- L-Aspartate => L-Asparagine. ATP + L-Aspartate + L-Glutamine + H2O <=> AMP + Diphosphate + L-Asparagine + L-Glutamate (R00578, EC 6.3.5.4). Catalysed by asparagine synthase (glutamine-hydrolysing): asnB (PC1C4_13420).
- L-Glutamate => L-Glutamine. ATP + L-Glutamate + Ammonia <=> ADP + Orthophosphate + L-Glutamine (R00253, EC 6.3.1.2). Catalysed by glutamine synthetase: PC1C4_12940, PC1C4_24500.
- L-Glutamine => L-Glutamate. 2 L-Glutamate + NADP+ <=> L-Glutamine + 2-Oxoglutarate + NADPH + H+ (R00114, EC 1.4.1.13). Catalysed by glutamate synthase (NADPH) large chain: PC1C4_13440; glutamate synthase (NADPH) small chain: PC1C4_13430, PC1C4_27430.
- Glycine <=> L-Serine. 5,10-Methylenetetrahydrofolate + Glycine + H2O <=> Tetrahydrofolate + L-Serine (R00945, EC 2.1.2.1). Catalysed by glycine hydroxymethyltransferase: glyA (PC1C4_21750).
- L-Serine => Pyruvate. L-Serine <=> Pyruvate + Ammonia (R00220, EC 4.3.1.17, 4.3.1.19). Catalysed by L-serine dehydratase: PC1C4_15920; threonine dehydratase: PC1C4_23150.
- (S)-1-Pyrroline-5-carboxylate => L-Proline. L-Proline + NAD+ <=> (S)-1-Pyrroline-5-carboxylate + NADH + H+ (R01248, EC 1.5.1.2). Catalysed by pyrroline-5-carboxylate reductase: proC.
- O-Phospho-L-serine => L-Cysteine. O-Phospho-L-serine + Hydrogen sulfide <=> L-Cysteine + Orthophosphate (R07274, EC 2.5.1.47). Catalysed by cysteine synthase: PC1C4_01160.
- L-Histidinol => L-Histidine. L-Histidinol + 2 NAD+ + H2O <=> L-Histidine + 2 NADH + 2 H+ (R01158, EC 1.1.1.23). Catalysed by histidinol dehydrogenase: hisD.
- L-Leucine <=> 4-Methyl-2-oxopentanoate. L-Leucine + 2-Oxoglutarate <=> 4-Methyl-2-oxopentanoate + L-Glutamate (R01090, EC 2.6.1.42). Catalysed by branched-chain amino acid aminotransferase: PC1C4_11370.

Name of this pathway: Biosynthesis of amino acids - Paraprevotella clara
KEGG pathway pclr01230
Class: Pathway map

Modules complete in this genome
- Lysine biosynthesis, DAP dehydrogenase pathway, aspartate => lysine (M00526)
- Lysine biosynthesis, DAP aminotransferase pathway, aspartate => lysine (M00527)
- Valine/isoleucine biosynthesis, pyruvate => valine / 2-oxobutanoate => isoleucine (M00019)
- Serine biosynthesis, glycerate-3P => serine (M00020)
- Cysteine biosynthesis, serine => cysteine (M00021)
- Tryptophan biosynthesis, chorismate => tryptophan (M00023)
- Histidine biosynthesis, PRPP => histidine (M00026)
- PRPP biosynthesis, ribose-5P => PRPP (M00005)
- Proline biosynthesis, glutamate => proline (M00015)
- Isoleucine biosynthesis, pyruvate => 2-oxobutanoate (M00535)
- Isoleucine biosynthesis, threonine => 2-oxobutanoate => isoleucine (M00570)
- Leucine biosynthesis, 2-oxoisovalerate => 2-oxoisocaproate (M00432)
